Model Exported from COBRA Toolbox (emilpaulitz/PCM): lipid remodeling, cold stress (part 1 of 2)
Organism: an organism or community that the file does not name
116 reactions and 2 genes.

- 2 H2O, water [chloroplast] + [GL0501] MGDG(16:1(7Z)/16:1(7Z)) [chloroplastMembrane] -> 2 H+, proton [chloroplast] + 3-beta-D-Galactosyl-sn-glycerol [chloroplast] + 2 [FA0101] FA 16:1(7Z) [chloroplastMembrane]. galactolipase (EC 3.1.1.26), encoded by lcl_OU466857.2_prot_CAH2038814.1_3660.
- 2 H2O, water [chloroplast] + [GL0501] MGDG(18:3(9Z,12Z,15Z)/16:2(7Z,10Z)), prokaryotic [chloroplastMembrane] -> 2 H+, proton [chloroplast] + 3-beta-D-Galactosyl-sn-glycerol [chloroplast] + [FA0101] FA 16:2(7Z,10Z) [chloroplastMembrane] + [FA0101] FA 18:3(9Z,12Z,15Z) [chloroplastMembrane]. galactolipase (EC 3.1.1.26), encoded by lcl_OU466857.2_prot_CAH2038814.1_3660.
- 2 H2O, water [chloroplast] + [GL0501] MGDG(18:3(9Z,12Z,15Z)/16:3(7Z,10Z,13Z)), prokaryotic [chloroplastMembrane] -> 2 H+, proton [chloroplast] + 3-beta-D-Galactosyl-sn-glycerol [chloroplast] + [FA0101] FA 16:3(7Z,10Z,13Z) [chloroplastMembrane] + [FA0101] FA 18:3(9Z,12Z,15Z) [chloroplastMembrane]. galactolipase (EC 3.1.1.26), encoded by lcl_OU466857.2_prot_CAH2038814.1_3660.
- 2 H2O, water [chloroplast] + [GL0501] MGDG(18:2(9Z,12Z)/18:2(9Z,12Z)) [chloroplastMembrane] -> 2 H+, proton [chloroplast] + 3-beta-D-Galactosyl-sn-glycerol [chloroplast] + 2 [FA0101] FA 18:2(9Z,12Z) [chloroplastMembrane]. galactolipase (EC 3.1.1.26), encoded by lcl_OU466857.2_prot_CAH2038814.1_3660.
- 2 H2O, water [chloroplast] + [GL0501] MGDG(18:2(9Z,12Z)_18:3(9Z,12Z,15Z)) [chloroplastMembrane] -> 2 H+, proton [chloroplast] + 3-beta-D-Galactosyl-sn-glycerol [chloroplast] + [FA0101] FA 18:2(9Z,12Z) [chloroplastMembrane] + [FA0101] FA 18:3(9Z,12Z,15Z) [chloroplastMembrane]. galactolipase (EC 3.1.1.26), encoded by lcl_OU466857.2_prot_CAH2038814.1_3660.
- 2 H2O, water [chloroplast] + [GL0501] MGDG(18:3(9Z,12Z,15Z)/18:3(9Z,12Z,15Z)) [chloroplastMembrane] -> 2 H+, proton [chloroplast] + 3-beta-D-Galactosyl-sn-glycerol [chloroplast] + 2 [FA0101] FA 18:3(9Z,12Z,15Z) [chloroplastMembrane]. galactolipase (EC 3.1.1.26), encoded by lcl_OU466857.2_prot_CAH2038814.1_3660.
- 2 H2O, water [chloroplast] + [GL0501] MGDG(16:1(7Z)/16:2(7Z,10Z)) [chloroplastMembrane] -> 2 H+, proton [chloroplast] + 3-beta-D-Galactosyl-sn-glycerol [chloroplast] + [FA0101] FA 16:1(7Z) [chloroplastMembrane] + [FA0101] FA 16:2(7Z,10Z) [chloroplastMembrane]. galactolipase (EC 3.1.1.26), encoded by lcl_OU466857.2_prot_CAH2038814.1_3660.
- 2 H2O, water [chloroplast] + [GL0501] MGDG(16:2(7Z,10Z)/16:2(7Z,10Z)) [chloroplastMembrane] -> 2 H+, proton [chloroplast] + 3-beta-D-Galactosyl-sn-glycerol [chloroplast] + 2 [FA0101] FA 16:2(7Z,10Z) [chloroplastMembrane]. galactolipase (EC 3.1.1.26), encoded by lcl_OU466857.2_prot_CAH2038814.1_3660.
- 2 H2O, water [chloroplast] + [GL0501] MGDG(16:2(7Z,10Z)/16:3(7Z,10Z,13Z)) [chloroplastMembrane] -> 2 H+, proton [chloroplast] + 3-beta-D-Galactosyl-sn-glycerol [chloroplast] + [FA0101] FA 16:2(7Z,10Z) [chloroplastMembrane] + [FA0101] FA 16:3(7Z,10Z,13Z) [chloroplastMembrane]. galactolipase (EC 3.1.1.26), encoded by lcl_OU466857.2_prot_CAH2038814.1_3660.
- 2 H2O, water [chloroplast] + [GL0501] MGDG(18:1(9Z)/16:1(7Z)), prokaryotic [chloroplastMembrane] -> 2 H+, proton [chloroplast] + 3-beta-D-Galactosyl-sn-glycerol [chloroplast] + [FA0101] FA 16:1(7Z) [chloroplastMembrane] + [FA0101] FA 18:1(9Z) [chloroplast]. galactolipase (EC 3.1.1.26), encoded by lcl_OU466857.2_prot_CAH2038814.1_3660.
- 2 H2O, water [chloroplast] + [GL0501] MGDG(18:2(9Z,12Z)/16:1(7Z)), prokaryotic [chloroplastMembrane] -> 2 H+, proton [chloroplast] + 3-beta-D-Galactosyl-sn-glycerol [chloroplast] + [FA0101] FA 16:1(7Z) [chloroplastMembrane] + [FA0101] FA 18:2(9Z,12Z) [chloroplastMembrane]. galactolipase (EC 3.1.1.26), encoded by lcl_OU466857.2_prot_CAH2038814.1_3660.
- 2 H2O, water [chloroplast] + [GL0501] MGDG(18:1(9Z)/16:2(7Z,10Z)), prokaryotic [chloroplastMembrane] -> 2 H+, proton [chloroplast] + 3-beta-D-Galactosyl-sn-glycerol [chloroplast] + [FA0101] FA 16:2(7Z,10Z) [chloroplastMembrane] + [FA0101] FA 18:1(9Z) [chloroplast]. galactolipase (EC 3.1.1.26), encoded by lcl_OU466857.2_prot_CAH2038814.1_3660.
- 2 H2O, water [chloroplast] + [GL0501] MGDG(18:2(9Z,12Z)/16:2(7Z,10Z)), prokaryotic [chloroplastMembrane] -> 2 H+, proton [chloroplast] + 3-beta-D-Galactosyl-sn-glycerol [chloroplast] + [FA0101] FA 16:2(7Z,10Z) [chloroplastMembrane] + [FA0101] FA 18:2(9Z,12Z) [chloroplastMembrane]. galactolipase (EC 3.1.1.26), encoded by lcl_OU466857.2_prot_CAH2038814.1_3660.
- 2 H2O, water [chloroplast] + [GL0501] MGDG(18:2(9Z,12Z)/16:3(7Z,10Z,13Z)), prokaryotic [chloroplastMembrane] -> 2 H+, proton [chloroplast] + 3-beta-D-Galactosyl-sn-glycerol [chloroplast] + [FA0101] FA 16:3(7Z,10Z,13Z) [chloroplastMembrane] + [FA0101] FA 18:2(9Z,12Z) [chloroplastMembrane]. galactolipase (EC 3.1.1.26), encoded by lcl_OU466857.2_prot_CAH2038814.1_3660.
- [GL0501] MGDG(16:0/16:0) + [GL0501] MGDG(18:2(9Z,12Z)_18:3(9Z,12Z,15Z)) -> [GL0201] DG(16:0/16:0) + [GL0501] DGDG(18:2(9Z,12Z)_18:3(9Z,12Z,15Z)) in the chloroplastMembrane. galactolipid galactosyltransferase (EC 2.4.1.184), encoded by lcl_OU466859.2_prot_CAH2054804.1_2601.
- [FA0705] CoA 16:3(7Z,10Z,13Z) [(7Z,10Z,13Z)-Hexadecatrienoyl-CoA] [chloroplastMembrane] + [GL0201] DG(16:0/16:0) [chloroplastMembrane] -> Coenzyme A [chloroplast] + [GL0301] TG(16:0/16:0/16:3(7Z,10Z,13Z)) [plastoglobuli]. phytyl ester synthase (EC 2.3.1.-), no gene assigned.
- [GL0501] MGDG(16:1(7Z)/16:1(7Z)) + [GL0501] MGDG(18:3(9Z,12Z,15Z)/18:3(9Z,12Z,15Z)) -> [GL0201] DG(16:1(7Z)/16:1(7Z)) + [GL0501] DGDG(18:3(9Z,12Z,15Z)/18:3(9Z,12Z,15Z)) in the chloroplastMembrane. galactolipid galactosyltransferase (EC 2.4.1.184), encoded by lcl_OU466859.2_prot_CAH2054804.1_2601.
- [GL0501] MGDG(16:1(7Z)/16:1(7Z)) + [GL0501] MGDG(18:3(9Z,12Z,15Z)/16:2(7Z,10Z)), prokaryotic -> [GL0201] DG(16:1(7Z)/16:1(7Z)) + [GL0501] DGDG(18:3(9Z,12Z,15Z)/16:2(7Z,10Z)), prokaryotic in the chloroplastMembrane. galactolipid galactosyltransferase (EC 2.4.1.184), encoded by lcl_OU466859.2_prot_CAH2054804.1_2601.
- [GL0501] MGDG(16:1(7Z)/16:1(7Z)) + [GL0501] MGDG(18:3(9Z,12Z,15Z)/16:3(7Z,10Z,13Z)), prokaryotic -> [GL0201] DG(16:1(7Z)/16:1(7Z)) + [GL0501] DGDG(18:3(9Z,12Z,15Z)/16:3(7Z,10Z,13Z)), prokaryotic in the chloroplastMembrane. galactolipid galactosyltransferase (EC 2.4.1.184), encoded by lcl_OU466859.2_prot_CAH2054804.1_2601.
- [GL0501] MGDG(16:1(7Z)/16:1(7Z)) + [GL0501] MGDG(18:2(9Z,12Z)_18:3(9Z,12Z,15Z)) -> [GL0201] DG(18:2(9Z,12Z)_18:3(9Z,12Z,15Z)) + [GL0501] DGDG(16:1(7Z)/16:1(7Z)) in the chloroplastMembrane. galactolipid galactosyltransferase (EC 2.4.1.184), encoded by lcl_OU466859.2_prot_CAH2054804.1_2601.
- [GL0501] MGDG(16:1(7Z)/16:1(7Z)) + [GL0501] MGDG(18:3(9Z,12Z,15Z)/18:3(9Z,12Z,15Z)) -> [GL0201] DG(18:3(9Z,12Z,15Z)/18:3(9Z,12Z,15Z)) + [GL0501] DGDG(16:1(7Z)/16:1(7Z)) in the chloroplastMembrane. galactolipid galactosyltransferase (EC 2.4.1.184), encoded by lcl_OU466859.2_prot_CAH2054804.1_2601.
- [GL0501] MGDG(16:1(7Z)/16:2(7Z,10Z)) + [GL0501] MGDG(18:2(9Z,12Z)_18:3(9Z,12Z,15Z)) -> [GL0201] DG(16:1(7Z)_16:2(7Z,10Z)) + [GL0501] DGDG(18:2(9Z,12Z)_18:3(9Z,12Z,15Z)) in the chloroplastMembrane. galactolipid galactosyltransferase (EC 2.4.1.184), encoded by lcl_OU466859.2_prot_CAH2054804.1_2601.
- [GL0501] MGDG(16:1(7Z)/16:2(7Z,10Z)) + [GL0501] MGDG(18:3(9Z,12Z,15Z)/18:3(9Z,12Z,15Z)) -> [GL0201] DG(16:1(7Z)_16:2(7Z,10Z)) + [GL0501] DGDG(18:3(9Z,12Z,15Z)/18:3(9Z,12Z,15Z)) in the chloroplastMembrane. galactolipid galactosyltransferase (EC 2.4.1.184), encoded by lcl_OU466859.2_prot_CAH2054804.1_2601.
- [GL0501] MGDG(16:1(7Z)/16:2(7Z,10Z)) + [GL0501] MGDG(18:3(9Z,12Z,15Z)/16:2(7Z,10Z)), prokaryotic -> [GL0201] DG(16:1(7Z)_16:2(7Z,10Z)) + [GL0501] DGDG(18:3(9Z,12Z,15Z)/16:2(7Z,10Z)), prokaryotic in the chloroplastMembrane. galactolipid galactosyltransferase (EC 2.4.1.184), encoded by lcl_OU466859.2_prot_CAH2054804.1_2601.
- [GL0501] MGDG(16:1(7Z)/16:2(7Z,10Z)) + [GL0501] MGDG(18:3(9Z,12Z,15Z)/16:3(7Z,10Z,13Z)), prokaryotic -> [GL0201] DG(16:1(7Z)_16:2(7Z,10Z)) + [GL0501] DGDG(18:3(9Z,12Z,15Z)/16:3(7Z,10Z,13Z)), prokaryotic in the chloroplastMembrane. galactolipid galactosyltransferase (EC 2.4.1.184), encoded by lcl_OU466859.2_prot_CAH2054804.1_2601.
- [GL0501] MGDG(16:1(7Z)/16:2(7Z,10Z)) + [GL0501] MGDG(18:2(9Z,12Z)_18:3(9Z,12Z,15Z)) -> [GL0201] DG(18:2(9Z,12Z)_18:3(9Z,12Z,15Z)) + [GL0501] DGDG(16:1(7Z)_16:2(7Z,10Z)) in the chloroplastMembrane. galactolipid galactosyltransferase (EC 2.4.1.184), encoded by lcl_OU466859.2_prot_CAH2054804.1_2601.
- [GL0501] MGDG(16:0/16:0) + [GL0501] MGDG(18:3(9Z,12Z,15Z)/18:3(9Z,12Z,15Z)) -> [GL0201] DG(16:0/16:0) + [GL0501] DGDG(18:3(9Z,12Z,15Z)/18:3(9Z,12Z,15Z)) in the chloroplastMembrane. galactolipid galactosyltransferase (EC 2.4.1.184), encoded by lcl_OU466859.2_prot_CAH2054804.1_2601.
- [GL0501] MGDG(16:1(7Z)/16:2(7Z,10Z)) + [GL0501] MGDG(18:3(9Z,12Z,15Z)/18:3(9Z,12Z,15Z)) -> [GL0201] DG(18:3(9Z,12Z,15Z)/18:3(9Z,12Z,15Z)) + [GL0501] DGDG(16:1(7Z)_16:2(7Z,10Z)) in the chloroplastMembrane. galactolipid galactosyltransferase (EC 2.4.1.184), encoded by lcl_OU466859.2_prot_CAH2054804.1_2601.
- [GL0501] MGDG(16:2(7Z,10Z)/16:2(7Z,10Z)) + [GL0501] MGDG(18:2(9Z,12Z)_18:3(9Z,12Z,15Z)) -> [GL0201] DG(16:2(7Z,10Z)/16:2(7Z,10Z)) + [GL0501] DGDG(18:2(9Z,12Z)_18:3(9Z,12Z,15Z)) in the chloroplastMembrane. galactolipid galactosyltransferase (EC 2.4.1.184), encoded by lcl_OU466859.2_prot_CAH2054804.1_2601.
- [GL0501] MGDG(16:2(7Z,10Z)/16:2(7Z,10Z)) + [GL0501] MGDG(18:3(9Z,12Z,15Z)/18:3(9Z,12Z,15Z)) -> [GL0201] DG(16:2(7Z,10Z)/16:2(7Z,10Z)) + [GL0501] DGDG(18:3(9Z,12Z,15Z)/18:3(9Z,12Z,15Z)) in the chloroplastMembrane. galactolipid galactosyltransferase (EC 2.4.1.184), encoded by lcl_OU466859.2_prot_CAH2054804.1_2601.
- [GL0501] MGDG(16:2(7Z,10Z)/16:2(7Z,10Z)) + [GL0501] MGDG(18:3(9Z,12Z,15Z)/16:2(7Z,10Z)), prokaryotic -> [GL0201] DG(16:2(7Z,10Z)/16:2(7Z,10Z)) + [GL0501] DGDG(18:3(9Z,12Z,15Z)/16:2(7Z,10Z)), prokaryotic in the chloroplastMembrane. galactolipid galactosyltransferase (EC 2.4.1.184), encoded by lcl_OU466859.2_prot_CAH2054804.1_2601.
- [GL0501] MGDG(16:2(7Z,10Z)/16:2(7Z,10Z)) + [GL0501] MGDG(18:3(9Z,12Z,15Z)/16:3(7Z,10Z,13Z)), prokaryotic -> [GL0201] DG(16:2(7Z,10Z)/16:2(7Z,10Z)) + [GL0501] DGDG(18:3(9Z,12Z,15Z)/16:3(7Z,10Z,13Z)), prokaryotic in the chloroplastMembrane. galactolipid galactosyltransferase (EC 2.4.1.184), encoded by lcl_OU466859.2_prot_CAH2054804.1_2601.
- [GL0501] MGDG(16:2(7Z,10Z)/16:2(7Z,10Z)) + [GL0501] MGDG(18:2(9Z,12Z)_18:3(9Z,12Z,15Z)) -> [GL0201] DG(18:2(9Z,12Z)_18:3(9Z,12Z,15Z)) + [GL0501] DGDG(16:2(7Z,10Z)/16:2(7Z,10Z)) in the chloroplastMembrane. galactolipid galactosyltransferase (EC 2.4.1.184), encoded by lcl_OU466859.2_prot_CAH2054804.1_2601.
- [GL0501] MGDG(16:2(7Z,10Z)/16:2(7Z,10Z)) + [GL0501] MGDG(18:3(9Z,12Z,15Z)/18:3(9Z,12Z,15Z)) -> [GL0201] DG(18:3(9Z,12Z,15Z)/18:3(9Z,12Z,15Z)) + [GL0501] DGDG(16:2(7Z,10Z)/16:2(7Z,10Z)) in the chloroplastMembrane. galactolipid galactosyltransferase (EC 2.4.1.184), encoded by lcl_OU466859.2_prot_CAH2054804.1_2601.
- [GL0501] MGDG(16:2(7Z,10Z)/16:3(7Z,10Z,13Z)) + [GL0501] MGDG(18:2(9Z,12Z)_18:3(9Z,12Z,15Z)) -> [GL0201] DG(16:2(7Z,10Z)/16:3(7Z,10Z,13Z)) + [GL0501] DGDG(18:2(9Z,12Z)_18:3(9Z,12Z,15Z)) in the chloroplastMembrane. galactolipid galactosyltransferase (EC 2.4.1.184), encoded by lcl_OU466859.2_prot_CAH2054804.1_2601.
- [GL0501] MGDG(16:2(7Z,10Z)/16:3(7Z,10Z,13Z)) + [GL0501] MGDG(18:3(9Z,12Z,15Z)/18:3(9Z,12Z,15Z)) -> [GL0201] DG(16:2(7Z,10Z)/16:3(7Z,10Z,13Z)) + [GL0501] DGDG(18:3(9Z,12Z,15Z)/18:3(9Z,12Z,15Z)) in the chloroplastMembrane. galactolipid galactosyltransferase (EC 2.4.1.184), encoded by lcl_OU466859.2_prot_CAH2054804.1_2601.
- [GL0501] MGDG(16:2(7Z,10Z)/16:3(7Z,10Z,13Z)) + [GL0501] MGDG(18:3(9Z,12Z,15Z)/16:2(7Z,10Z)), prokaryotic -> [GL0201] DG(16:2(7Z,10Z)/16:3(7Z,10Z,13Z)) + [GL0501] DGDG(18:3(9Z,12Z,15Z)/16:2(7Z,10Z)), prokaryotic in the chloroplastMembrane. galactolipid galactosyltransferase (EC 2.4.1.184), encoded by lcl_OU466859.2_prot_CAH2054804.1_2601.
- [GL0501] MGDG(16:0/16:0) + [GL0501] MGDG(18:3(9Z,12Z,15Z)/16:2(7Z,10Z)), prokaryotic -> [GL0201] DG(16:0/16:0) + [GL0501] DGDG(18:3(9Z,12Z,15Z)/16:2(7Z,10Z)), prokaryotic in the chloroplastMembrane. galactolipid galactosyltransferase (EC 2.4.1.184), encoded by lcl_OU466859.2_prot_CAH2054804.1_2601.
- [GL0501] MGDG(16:2(7Z,10Z)/16:3(7Z,10Z,13Z)) + [GL0501] MGDG(18:3(9Z,12Z,15Z)/16:3(7Z,10Z,13Z)), prokaryotic -> [GL0201] DG(16:2(7Z,10Z)/16:3(7Z,10Z,13Z)) + [GL0501] DGDG(18:3(9Z,12Z,15Z)/16:3(7Z,10Z,13Z)), prokaryotic in the chloroplastMembrane. galactolipid galactosyltransferase (EC 2.4.1.184), encoded by lcl_OU466859.2_prot_CAH2054804.1_2601.
- [GL0501] MGDG(16:2(7Z,10Z)/16:3(7Z,10Z,13Z)) + [GL0501] MGDG(18:2(9Z,12Z)_18:3(9Z,12Z,15Z)) -> [GL0201] DG(18:2(9Z,12Z)_18:3(9Z,12Z,15Z)) + [GL0501] DGDG(16:2(7Z,10Z)/16:3(7Z,10Z,13Z)) in the chloroplastMembrane. galactolipid galactosyltransferase (EC 2.4.1.184), encoded by lcl_OU466859.2_prot_CAH2054804.1_2601.
- [GL0501] MGDG(16:2(7Z,10Z)/16:3(7Z,10Z,13Z)) + [GL0501] MGDG(18:3(9Z,12Z,15Z)/18:3(9Z,12Z,15Z)) -> [GL0201] DG(18:3(9Z,12Z,15Z)/18:3(9Z,12Z,15Z)) + [GL0501] DGDG(16:2(7Z,10Z)/16:3(7Z,10Z,13Z)) in the chloroplastMembrane. galactolipid galactosyltransferase (EC 2.4.1.184), encoded by lcl_OU466859.2_prot_CAH2054804.1_2601.
- [GL0501] MGDG(18:2(9Z,12Z)_18:3(9Z,12Z,15Z)) + [GL0501] MGDG(18:1(9Z)/16:0), prokaryotic -> [GL0501] DGDG(18:2(9Z,12Z)_18:3(9Z,12Z,15Z)) + [GL0201] DG(18:1(9Z)/16:0), prokaryotic in the chloroplastMembrane. galactolipid galactosyltransferase (EC 2.4.1.184), encoded by lcl_OU466859.2_prot_CAH2054804.1_2601.
- [GL0501] MGDG(18:3(9Z,12Z,15Z)/18:3(9Z,12Z,15Z)) + [GL0501] MGDG(18:1(9Z)/16:0), prokaryotic -> [GL0501] DGDG(18:3(9Z,12Z,15Z)/18:3(9Z,12Z,15Z)) + [GL0201] DG(18:1(9Z)/16:0), prokaryotic in the chloroplastMembrane. galactolipid galactosyltransferase (EC 2.4.1.184), encoded by lcl_OU466859.2_prot_CAH2054804.1_2601.
- [GL0501] MGDG(18:1(9Z)/16:0), prokaryotic + [GL0501] MGDG(18:3(9Z,12Z,15Z)/16:2(7Z,10Z)), prokaryotic -> [GL0501] DGDG(18:3(9Z,12Z,15Z)/16:2(7Z,10Z)), prokaryotic + [GL0201] DG(18:1(9Z)/16:0), prokaryotic in the chloroplastMembrane. galactolipid galactosyltransferase (EC 2.4.1.184), encoded by lcl_OU466859.2_prot_CAH2054804.1_2601.
- [GL0501] MGDG(18:1(9Z)/16:0), prokaryotic + [GL0501] MGDG(18:3(9Z,12Z,15Z)/16:3(7Z,10Z,13Z)), prokaryotic -> [GL0501] DGDG(18:3(9Z,12Z,15Z)/16:3(7Z,10Z,13Z)), prokaryotic + [GL0201] DG(18:1(9Z)/16:0), prokaryotic in the chloroplastMembrane. galactolipid galactosyltransferase (EC 2.4.1.184), encoded by lcl_OU466859.2_prot_CAH2054804.1_2601.
- [GL0501] MGDG(18:2(9Z,12Z)_18:3(9Z,12Z,15Z)) + [GL0501] MGDG(18:1(9Z)/16:1(7Z)), prokaryotic -> [GL0501] DGDG(18:2(9Z,12Z)_18:3(9Z,12Z,15Z)) + [GL0201] DG(18:1(9Z)/16:1(7Z)), prokaryotic in the chloroplastMembrane. galactolipid galactosyltransferase (EC 2.4.1.184), encoded by lcl_OU466859.2_prot_CAH2054804.1_2601.
- [GL0501] MGDG(18:3(9Z,12Z,15Z)/18:3(9Z,12Z,15Z)) + [GL0501] MGDG(18:1(9Z)/16:1(7Z)), prokaryotic -> [GL0501] DGDG(18:3(9Z,12Z,15Z)/18:3(9Z,12Z,15Z)) + [GL0201] DG(18:1(9Z)/16:1(7Z)), prokaryotic in the chloroplastMembrane. galactolipid galactosyltransferase (EC 2.4.1.184), encoded by lcl_OU466859.2_prot_CAH2054804.1_2601.
- [GL0501] MGDG(18:1(9Z)/16:1(7Z)), prokaryotic + [GL0501] MGDG(18:3(9Z,12Z,15Z)/16:2(7Z,10Z)), prokaryotic -> [GL0501] DGDG(18:3(9Z,12Z,15Z)/16:2(7Z,10Z)), prokaryotic + [GL0201] DG(18:1(9Z)/16:1(7Z)), prokaryotic in the chloroplastMembrane. galactolipid galactosyltransferase (EC 2.4.1.184), encoded by lcl_OU466859.2_prot_CAH2054804.1_2601.
- [GL0501] MGDG(16:0/16:0) + [GL0501] MGDG(18:3(9Z,12Z,15Z)/16:3(7Z,10Z,13Z)), prokaryotic -> [GL0201] DG(16:0/16:0) + [GL0501] DGDG(18:3(9Z,12Z,15Z)/16:3(7Z,10Z,13Z)), prokaryotic in the chloroplastMembrane. galactolipid galactosyltransferase (EC 2.4.1.184), encoded by lcl_OU466859.2_prot_CAH2054804.1_2601.
- [GL0501] MGDG(18:1(9Z)/16:1(7Z)), prokaryotic + [GL0501] MGDG(18:3(9Z,12Z,15Z)/16:3(7Z,10Z,13Z)), prokaryotic -> [GL0501] DGDG(18:3(9Z,12Z,15Z)/16:3(7Z,10Z,13Z)), prokaryotic + [GL0201] DG(18:1(9Z)/16:1(7Z)), prokaryotic in the chloroplastMembrane. galactolipid galactosyltransferase (EC 2.4.1.184), encoded by lcl_OU466859.2_prot_CAH2054804.1_2601.
- [GL0501] MGDG(18:2(9Z,12Z)_18:3(9Z,12Z,15Z)) + [GL0501] MGDG(16:0/18:2(9Z,12Z)), eukaryotic -> [GL0501] DGDG(18:2(9Z,12Z)_18:3(9Z,12Z,15Z)) + [GL0201] DG(16:0/18:2(9Z,12Z)), eukaryotic in the chloroplastMembrane. galactolipid galactosyltransferase (EC 2.4.1.184), encoded by lcl_OU466859.2_prot_CAH2054804.1_2601.
- [GL0501] MGDG(18:3(9Z,12Z,15Z)/18:3(9Z,12Z,15Z)) + [GL0501] MGDG(16:0/18:2(9Z,12Z)), eukaryotic -> [GL0501] DGDG(18:3(9Z,12Z,15Z)/18:3(9Z,12Z,15Z)) + [GL0201] DG(16:0/18:2(9Z,12Z)), eukaryotic in the chloroplastMembrane. galactolipid galactosyltransferase (EC 2.4.1.184), encoded by lcl_OU466859.2_prot_CAH2054804.1_2601.
- [GL0501] MGDG(16:0/18:2(9Z,12Z)), eukaryotic + [GL0501] MGDG(18:3(9Z,12Z,15Z)/16:2(7Z,10Z)), prokaryotic -> [GL0501] DGDG(18:3(9Z,12Z,15Z)/16:2(7Z,10Z)), prokaryotic + [GL0201] DG(16:0/18:2(9Z,12Z)), eukaryotic in the chloroplastMembrane. galactolipid galactosyltransferase (EC 2.4.1.184), encoded by lcl_OU466859.2_prot_CAH2054804.1_2601.
- [GL0501] MGDG(16:0/18:2(9Z,12Z)), eukaryotic + [GL0501] MGDG(18:3(9Z,12Z,15Z)/16:3(7Z,10Z,13Z)), prokaryotic -> [GL0501] DGDG(18:3(9Z,12Z,15Z)/16:3(7Z,10Z,13Z)), prokaryotic + [GL0201] DG(16:0/18:2(9Z,12Z)), eukaryotic in the chloroplastMembrane. galactolipid galactosyltransferase (EC 2.4.1.184), encoded by lcl_OU466859.2_prot_CAH2054804.1_2601.
- [GL0501] MGDG(18:2(9Z,12Z)_18:3(9Z,12Z,15Z)) + [GL0501] MGDG(16:0/18:2(9Z,12Z)), eukaryotic -> [GL0201] DG(18:2(9Z,12Z)_18:3(9Z,12Z,15Z)) + [GL0501] DGDG(16:0/18:2(9Z,12Z)), eukaryotic in the chloroplastMembrane. galactolipid galactosyltransferase (EC 2.4.1.184), encoded by lcl_OU466859.2_prot_CAH2054804.1_2601.
- [GL0501] MGDG(18:3(9Z,12Z,15Z)/18:3(9Z,12Z,15Z)) + [GL0501] MGDG(16:0/18:2(9Z,12Z)), eukaryotic -> [GL0201] DG(18:3(9Z,12Z,15Z)/18:3(9Z,12Z,15Z)) + [GL0501] DGDG(16:0/18:2(9Z,12Z)), eukaryotic in the chloroplastMembrane. galactolipid galactosyltransferase (EC 2.4.1.184), encoded by lcl_OU466859.2_prot_CAH2054804.1_2601.
- [GL0501] MGDG(18:2(9Z,12Z)_18:3(9Z,12Z,15Z)) + [GL0501] MGDG(18:2(9Z,12Z)/16:1(7Z)), prokaryotic -> [GL0501] DGDG(18:2(9Z,12Z)_18:3(9Z,12Z,15Z)) + [GL0201] DG(18:2(9Z,12Z)/16:1(7Z)), prokaryotic in the chloroplastMembrane. galactolipid galactosyltransferase (EC 2.4.1.184), encoded by lcl_OU466859.2_prot_CAH2054804.1_2601.
- [GL0501] MGDG(18:3(9Z,12Z,15Z)/18:3(9Z,12Z,15Z)) + [GL0501] MGDG(18:2(9Z,12Z)/16:1(7Z)), prokaryotic -> [GL0501] DGDG(18:3(9Z,12Z,15Z)/18:3(9Z,12Z,15Z)) + [GL0201] DG(18:2(9Z,12Z)/16:1(7Z)), prokaryotic in the chloroplastMembrane. galactolipid galactosyltransferase (EC 2.4.1.184), encoded by lcl_OU466859.2_prot_CAH2054804.1_2601.
- [GL0501] MGDG(18:2(9Z,12Z)/16:1(7Z)), prokaryotic + [GL0501] MGDG(18:3(9Z,12Z,15Z)/16:2(7Z,10Z)), prokaryotic -> [GL0501] DGDG(18:3(9Z,12Z,15Z)/16:2(7Z,10Z)), prokaryotic + [GL0201] DG(18:2(9Z,12Z)/16:1(7Z)), prokaryotic in the chloroplastMembrane. galactolipid galactosyltransferase (EC 2.4.1.184), encoded by lcl_OU466859.2_prot_CAH2054804.1_2601.